One subsystem of Path2Models BMID000000141101, a genome-scale metabolic model of Streptococcus pyogenes serotype M6 (strain ATCC BAA-946 / MGAS10394): 72 reactions and 84 genes.
The model assigns no subsystems; reactions are grouped by the KEGG pathway of their KEGG reaction, so a group may be only a fragment of its pathway. Arrows are two-way because the pipeline did not curate directions.

1. ATP:UMP phosphotransferase, EC 2.7.4.14, 2.7.4.22, 2.7.4.25, 2.7.4.4
   UDP + ADP <=> ATP + UMP(2-)  (intracellular)
   Genes: M6_Spy0404 or M6_Spy0635 or MetaCyc_GHNO_460_MONOMER or MetaCyc_GHNO_692_MONOMER

2. UMP:diphosphate phospho-alpha-D-ribosyltransferase, EC 2.4.2.9
   uracil + 5-phosphoribosyl diphosphate <=> diphosphate(3-) + UMP(2-)  (intracellular)
   Genes: M6_Spy0353 or M6_Spy0657 or MetaCyc_GHNO_409_MONOMER or MetaCyc_GHNO_714_MONOMER

3. Orotidine-5'-phosphate:diphosphate phospho-alpha-D-ribosyl-transferase, EC 2.4.2.10
   orotate + 5-phosphoribosyl diphosphate <=> diphosphate(3-) + orotidine 5'-phosphate(3-)  (intracellular)
   Genes: M6_Spy0721 or MetaCyc_GHNO_778_MONOMER

4. orotidine-5'-phosphate carboxy-lyase (UMP-forming), EC 4.1.1.23
   H(+) + orotidine 5'-phosphate(3-) <=> CO(2) + UMP(2-)  (intracellular)
   Genes: M6_Spy0720 or MetaCyc_GHNO_777_MONOMER

5. ATP:uridine 5'-phosphotransferase, EC 2.7.1.48
   H(+) + ADP + UMP(2-) <=> uridine + ATP  (intracellular)
   Genes: M6_Spy1090 or MetaCyc_GHNO_1150_MONOMER

6. UTP:uridine 5'-phosphotransferase, EC 2.7.1.48
   2 H(+) + UDP + UMP(2-) <=> UTP (3-) + uridine  (intracellular)
   Genes: M6_Spy1090

7. GTP:uridine 5'-phosphotransferase, EC 2.7.1.48
   H(+) + uridine + GTP <=> H(+) + GDP(2-) + UMP(2-)  (intracellular)
   Genes: M6_Spy1090 or MetaCyc_GHNO_1150_MONOMER

8. GTP:cytidine 5'-phosphotransferase, EC 2.7.1.-, 2.7.1.48
   H(+) + cytidine + GTP <=> H(+) + GDP(2-) + CMP  (intracellular)
   Genes: M6_Spy1090

9. ITP:uridine 5'-phosphotransferase, EC 2.7.1.48
   2 H(+) + UMP(2-) + IDP <=> uridine + ITP(3-)  (intracellular)
   Genes: M6_Spy1090

10. ITP:cytidine 5'-phosphotransferase, EC 2.7.1.48
   2 H(+) + CMP + IDP <=> cytidine + ITP(3-)  (intracellular)
   Genes: M6_Spy1090

11. ATP:cytidine 5'-phosphotransferase, EC 2.7.1.-, 2.7.1.48, 2.7.1.76
   H(+) + CMP + ADP <=> ATP + cytidine  (intracellular)
   Genes: M6_Spy1090

12. UTP:cytidine 5'-phosphotransferase, EC 2.7.1.48
   2 H(+) + UDP + CMP <=> UTP (3-) + cytidine  (intracellular)
   Genes: M6_Spy1090

13. dATP:cytidine 5'-phosphotransferase, EC 2.7.1.48
   H(+) + CMP + dADP <=> dATP + cytidine  (intracellular)
   Genes: M6_Spy1090

14. dGTP:cytidine 5'-phosphotransferase, EC 2.7.1.48
   2 H(+) + CMP + dGDP <=> cytidine + dGTP(3-)  (intracellular)
   Genes: M6_Spy1090

15. dTTP:cytidine 5'-phosphotransferase, EC 2.7.1.48
   2 H(+) + dTDP + CMP <=> cytidine + dTTP(3-)  (intracellular)
   Genes: M6_Spy1090

16. dCTP:cytidine 5'-phosphotransferase, EC 2.7.1.48
   2 H(+) + CMP + dCDP <=> cytidine + dCTP(3-)  (intracellular)
   Genes: M6_Spy1090

17. dUTP:cytidine 5'-phosphotransferase, EC 2.7.1.48
   2 H(+) + CMP + dUDP <=> cytidine + dUTP(3-)  (intracellular)
   Genes: M6_Spy1090

18. Cytidine-5'-monophosphate phosphohydrolase, EC 3.1.3.1, 3.1.3.2, 3.1.3.5
   H2O + CMP <=> cytidine + phosphate  (intracellular)
   Genes: M6_Spy0695

19. Cytidine aminohydrolase, EC 3.5.4.5
   H(+) + H2O + cytidine <=> NH4(+) + uridine  (intracellular)
   Genes: M6_Spy0932 or MetaCyc_GHNO_992_MONOMER

20. UTP:ammonia ligase (ADP-forming), EC 6.3.4.2
   2 H(+) + CTP(3-) + ADP + phosphate <=> UTP (3-) + NH4(+) + ATP  (intracellular)
   Genes: M6_Spy1618

21. dCMP aminohydrolase, EC 3.5.4.12, 3.5.4.14
   H(+) + H2O + dCMP(2-) <=> NH4(+) + dUMP  (intracellular)
   Genes: M6_Spy1537

22. dUTP nucleotidohydrolase, EC 3.6.1.19, 3.6.1.23
   H2O + dUTP(3-) <=> H(+) + diphosphate(3-) + dUMP  (intracellular)
   Genes: M6_Spy0230 or M6_Spy0330 or MetaCyc_GHNO_280_MONOMER

23. ATP:dUMP phosphotransferase, EC 2.7.4.14, 2.7.4.22, 2.7.4.25, 2.7.4.4, 2.7.4.9, 2.7.4.-
   dUDP + ADP <=> dUMP + ATP  (intracellular)
   Genes: M6_Spy0356

24. ATP:deoxyuridine 5'-phosphotransferase, EC 2.7.1.21, 2.7.1.76
   H(+) + dUMP + ADP <=> ATP + 2'-deoxyuridine  (intracellular)
   Genes: M6_Spy0858 or MetaCyc_GHNO_918_MONOMER

25. Deoxycytidine aminohydrolase, EC 3.5.4.14, 3.5.4.5
   H(+) + H2O + 2'-deoxycytidine <=> NH4(+) + 2'-deoxyuridine  (intracellular)
   Genes: M6_Spy0932

26. deoxyuridine:orthophosphate 2-deoxy-D-ribosyltransferase, EC 2.4.2.1, 2.4.2.2, 2.4.2.23, 2.4.2.4
   2'-deoxyuridine + phosphate <=> uracil + 2-deoxy-alpha-D-ribose 1-phosphate(2-)  (intracellular)
   Genes: M6_Spy0715 or M6_Spy0716

27. thymidine:phosphate deoxy-alpha-D-ribosyltransferase, EC 2.4.2.2, 2.4.2.4
   thymidine + phosphate <=> thymine + 2-deoxy-alpha-D-ribose 1-phosphate(2-)  (intracellular)

28. Uridine:phosphate alpha-D-ribosyltransferase, EC 2.4.2.2, 2.4.2.3
   uridine + phosphate <=> uracil + alpha-D-ribose 1-phosphate(2-)  (intracellular)
   Genes: M6_Spy1599 or MetaCyc_GHNO_1672_MONOMER

29. Cytosine aminohydrolase, EC 3.5.4.1
   H(+) + H2O + cytosine <=> NH4(+) + uracil  (intracellular)

30. dCTP aminohydrolase, EC 3.5.4.13, 3.5.4.14
   H(+) + H2O + dCTP(3-) <=> NH4(+) + dUTP(3-)  (intracellular)
   Genes: MetaCyc_GHNO_280_MONOMER

31. dUTP:uridine 5'-phosphotransferase, EC 2.7.1.48
   2 H(+) + dUDP + UMP(2-) <=> uridine + dUTP(3-)  (intracellular)
   Genes: M6_Spy1090

32. 2'-Deoxyuridine 5'-triphosphate:oxydized-thioredoxin 2'-oxidoreductase, EC 1.17.4.2
   thioredoxin disulfide + H2O + dUTP(3-) <=> UTP (3-) + thioredoxin  (intracellular)
   Genes: M6_Spy0914 or M6_Spy1792

33. 2'-Deoxyuridine 5'-diphosphate:oxidized-thioredoxin 2'-oxidoreductase, EC 1.17.4.1
   thioredoxin + UDP <=> thioredoxin disulfide + H2O + dUDP  (intracellular)
   Genes: M6_Spy0372 or M6_Spy0374 or M6_Spy1097 or M6_Spy1098 or MetaCyc_GHNO_428_MONOMER or MetaCyc_GHNO_430_MONOMER or MetaCyc_GHNO_1157_MONOMER or MetaCyc_GHNO_1158_MONOMER

34. ATP:dUDP phosphotransferase, EC 2.7.4.6
   H(+) + ATP + dUDP <=> dUTP(3-) + ADP  (intracellular)
   Genes: M6_Spy0688 or M6_Spy0794 or M6_Spy0795

35. NADPH:oxidized-thioredoxin oxidoreductase, EC 1.6.4.5, 1.8.1.9
   H(+) + thioredoxin disulfide + NADPH <=> thioredoxin + NADP(+)  (intracellular)
   Genes: M6_Spy0676 or M6_Spy1406 or MetaCyc_GHNO_733_MONOMER or MetaCyc_GHNO_1478_MONOMER

36. 2'-Deoxyuridine 5'-triphosphate:oxydized-thioredoxin 2'-oxidoreductase, EC 1.17.4.2
   thioredoxin + CTP(3-) <=> thioredoxin disulfide + H2O + dCTP(3-)  (intracellular)
   Genes: M6_Spy0914 or M6_Spy1792

37. dCTP:uridine 5'-phosphotransferase, EC 2.7.1.48
   2 H(+) + dCDP + UMP(2-) <=> uridine + dCTP(3-)  (intracellular)
   Genes: M6_Spy1090

38. ATP:dCDP phosphotransferase, EC 2.7.4.6
   H(+) + ATP + dCDP <=> dCTP(3-) + ADP  (intracellular)
   Genes: M6_Spy0688 or M6_Spy0794 or M6_Spy0795 or MetaCyc_GHNO_745_MONOMER or MetaCyc_GHNO_854_MONOMER or MetaCyc_GHNO_855_MONOMER

39. Deoxycytidine triphosphate:DNA deoxynucleotidyltransferase (DNA-directed), EC 2.7.7.7
   diphosphate(3-) + DNA <=> dCTP(3-) + DNA  (intracellular)
   Genes: M6_Spy0002 or M6_Spy0205 or M6_Spy0357 or M6_Spy0977 or M6_Spy1086 or M6_Spy1121 or M6_Spy1594 or M6_Spy1680

40. deoxythymidine triphosphate:DNA deoxynucleotidyltransferase (DNA-directed), EC 2.7.7.7
   diphosphate(3-) + DNA <=> dTTP(3-) + DNA  (intracellular)
   Genes: M6_Spy0002 or M6_Spy0205 or M6_Spy0357 or M6_Spy0977 or M6_Spy1086 or M6_Spy1121 or M6_Spy1594 or M6_Spy1680

41. dTTP:uridine 5'-phosphotransferase, EC 2.7.1.48
   2 H(+) + dTDP + UMP(2-) <=> uridine + dTTP(3-)  (intracellular)
   Genes: M6_Spy1090

42. ATP:dTDP phosphotransferase, EC 2.7.4.6
   H(+) + dTDP + ATP <=> dTTP(3-) + ADP  (intracellular)
   Genes: M6_Spy0688 or M6_Spy0794 or M6_Spy0795 or MetaCyc_GHNO_745_MONOMER or MetaCyc_GHNO_854_MONOMER or MetaCyc_GHNO_855_MONOMER

43. dATP:uridine 5'-phosphotransferase, EC 2.7.1.48
   H(+) + dADP + UMP(2-) <=> dATP + uridine  (intracellular)
   Genes: M6_Spy1090

44. dGTP:uridine 5'-phosphotransferase, EC 2.7.1.48
   2 H(+) + dGDP + UMP(2-) <=> uridine + dGTP(3-)  (intracellular)
   Genes: M6_Spy1090

45. Uridine 5'-monophosphate phosphohydrolase, EC 3.1.3.1, 3.1.3.2, 3.1.3.25, 3.1.3.31, 3.1.3.5, 3.1.4.16
   H2O + UMP(2-) <=> uridine + phosphate  (intracellular)
   Genes: M6_Spy0695

46. 2'-Deoxycytidine diphosphate:oxidized-thioredoxin 2'-oxidoreductase, EC 1.17.4.1
   thioredoxin + CDP <=> thioredoxin disulfide + H2O + dCDP  (intracellular)
   Genes: M6_Spy0372 or M6_Spy0374 or M6_Spy1097 or M6_Spy1098

47. ATP:dCMP phosphotransferase, EC 2.7.4.14, 2.7.4.25, 2.7.4.-
   dCDP + ADP <=> dCMP(2-) + ATP  (intracellular)
   Genes: M6_Spy0635 or MetaCyc_GHNO_692_MONOMER

48. 2'-Deoxycytidine 5'-monophosphate phosphohydrolase, EC 3.1.3.-, 3.1.3.5
   H2O + dCMP(2-) <=> 2'-deoxycytidine + phosphate  (intracellular)
   Genes: M6_Spy0695

49. dCDP nucleotidohydrolase, EC 3.6.1.12, 3.6.1.15, 3.6.1.19, 3.6.1.6, 3.6.1.9
   H2O + dCDP <=> H(+) + dCMP(2-) + phosphate  (intracellular)
   Genes: M6_Spy0635

50. UTP:RNA uridylyltransferase, EC 2.7.7.48, 2.7.7.52, 2.7.7.6
   diphosphate(3-) + A 3'-phosphopolynucleotide <=> UTP (3-) + A 3'-phosphopolynucleotide  (intracellular)
   Genes: M6_Spy0119 or M6_Spy0131 or M6_Spy0132 or M6_Spy1386 or M6_Spy1619

51. polyribonucleotide:phosphate uridylyltransferase, EC 2.7.7.8
   UDP + A 3'-phosphopolynucleotide <=> A 3'-phosphopolynucleotide + phosphate  (intracellular)
   Genes: M6_Spy1668

52. CTP:RNA cytidylyltransferase (DNA-directed), EC 2.7.7.48, 2.7.7.6
   A 3'-phosphopolynucleotide + CTP(3-) <=> diphosphate(3-) + A 3'-phosphopolynucleotide  (intracellular)
   Genes: M6_Spy0119 or M6_Spy0131 or M6_Spy0132 or M6_Spy1386 or M6_Spy1619

53. polyribonucleotide:phosphate cytidylyltransferase, EC 2.7.7.8
   CDP + A 3'-phosphopolynucleotide <=> A 3'-phosphopolynucleotide + phosphate  (intracellular)
   Genes: M6_Spy1668

54. Uridine triphosphate pyrophosphohydrolase, EC 3.1.3.31, 3.1.4.1, 3.6.1.19, 3.6.1.23, 3.6.1.8, 3.6.1.9
   H(+) + diphosphate(3-) + UMP(2-) <=> UTP (3-) + H2O  (intracellular)
   Genes: M6_Spy0330

55. ATP:UDP phosphotransferase, EC 2.7.4.6
   H(+) + UDP + ATP <=> UTP (3-) + ADP  (intracellular)
   Genes: M6_Spy0688 or M6_Spy0794 or M6_Spy0795 or MetaCyc_GHNO_745_MONOMER or MetaCyc_GHNO_854_MONOMER or MetaCyc_GHNO_855_MONOMER

56. UTP:L-glutamine amido-ligase (ADP-forming), EC 6.3.4.2
   2 H(+) + CTP(3-) + ADP + L-glutamate + phosphate <=> UTP (3-) + H2O + ATP + L-glutamine zwitterion  (intracellular)
   Genes: M6_Spy1618 or MetaCyc_GHNO_1692_MONOMER

57. hydrogen-carbonate:L-glutamine amido-ligase (ADP-forming, carbamate-phosphorylating), EC 6.3.5.5
   H2O + 2 ATP + L-glutamine zwitterion + bicarbonate <=> 2 H(+) + carbamoyl phosphate(2-) + 2 ADP + L-glutamate + phosphate  (intracellular)
   Genes: M6_Spy0660 or M6_Spy0662 or MetaCyc_GHNO_717_MONOMER or MetaCyc_GHNO_719_MONOMER

58. carbamoyl-phosphate:L-aspartate carbamoyltransferase, EC 2.1.3.2
   H(+) + N-carbamoyl-L-aspartate(2-) + phosphate <=> carbamoyl phosphate(2-) + L-aspartate(1-)  (intracellular)
   Genes: M6_Spy0659 or MetaCyc_GHNO_716_MONOMER

59. P1,P4-bis(5'-uridyl)-tetraphosphate uridylohydrolase, EC 3.6.1.17
   H2O + UppppU <=> H(+) + UTP (3-) + UMP(2-)  (intracellular)
   Genes: M6_Spy0128

60. uracil hydro-lyase (adding D-ribose 5-phosphate;pseudouridine-5'-phosphate-forming), EC 3.2.-.-, 4.2.1.70
   H2O + pseudouridine 5'-phosphate(2-) <=> uracil + D-ribose 5-phosphate  (intracellular)
   Genes: MetaCyc_GHNO_392_MONOMER or MetaCyc_GHNO_713_MONOMER or MetaCyc_GHNO_907_MONOMER or MetaCyc_GHNO_1011_MONOMER or MetaCyc_GHNO_1124_MONOMER or MetaCyc_GHNO_1173_MONOMER or MetaCyc_GHNO_1837_MONOMER

61. 5,10-Methylenetetrahydrofolate:dUMP C-methyltransferase, EC 2.1.1.45
   (6R)-5,10-methylenetetrahydrofolate + dUMP <=> dTMP + dihydrofolate(2-)  (intracellular)
   Genes: M6_Spy0705 or MetaCyc_GHNO_762_MONOMER

62. ATP:dTMP phosphotransferase, EC 2.7.4.12, 2.7.4.9
   dTDP + ADP <=> dTMP + ATP  (intracellular)
   Genes: M6_Spy0356 or MetaCyc_GHNO_412_MONOMER

63. Thymidylate 5'-phosphohydrolase, EC 3.1.3.35, 3.1.3.5
   H2O + dTMP <=> thymidine + phosphate  (intracellular)
   Genes: M6_Spy0695

64. ATP:thymidine 5'-phosphotransferase, EC 2.7.1.21
   H(+) + dTMP + ADP <=> ATP + thymidine  (intracellular)
   Genes: M6_Spy0858 or MetaCyc_GHNO_918_MONOMER

65. (S)-dihydroorotate:fumarate oxidoreductase, EC 1.3.98.1
   orotate + succinate(2-) <=> (S)-dihydroorotate + fumarate(2-)  (intracellular)
   Genes: M6_Spy1191

66. (S)-dihydroorotate amidohydrolase, EC 3.5.2.3
   H2O + (S)-dihydroorotate <=> H(+) + N-carbamoyl-L-aspartate(2-)  (intracellular)
   Genes: M6_Spy0726 or MetaCyc_GHNO_783_MONOMER

67. (S)-dihydroorotate:quinone oxidoreductase, EC 1.3.5.2
   orotate + a quinol <=> a quinone + (S)-dihydroorotate  (intracellular)
   Genes: M6_Spy1191

68. (S)-dihydroorotate:NAD+ oxidoreductase, EC 1.3.1.14, 1.3.3.2, 1.3.99.11
   H(+) + NADH(2-) + orotate <=> (S)-dihydroorotate + NAD(+)  (intracellular)
   Genes: M6_Spy1191

69. ATP:pseudouridine 5'-phosphotransferase, EC 2.7.1.83
   H(+) + pseudouridine 5'-phosphate(2-) + ADP <=> ATP + pseudouridine  (intracellular)

70. ATP:CDP phosphotransferase, EC 2.7.4.3, 2.7.4.6
   H(+) + CDP + ATP <=> CTP(3-) + ADP  (intracellular)
   Genes: M6_Spy0688 or M6_Spy0794 or M6_Spy0795 or MetaCyc_GHNO_745_MONOMER or MetaCyc_GHNO_854_MONOMER or MetaCyc_GHNO_855_MONOMER

71. CTP phosphohydrolase, EC 3.1.3.2, 3.1.3.8, 3.1.4.16, 3.1.4.37, 3.6.1.15, 3.6.1.28, 3.6.1.3, 3.6.1.5, 3.6.1.6, 3.6.1.9, 3.6.3.44, 3.6.4.1, 3.6.4.12, 3.6.4.13, 3.6.4.2, 3.6.4.8, 3.6.4.9
   H2O + CTP(3-) <=> H(+) + CDP + phosphate  (intracellular)

72. ATP:CMP phosphotransferase, EC 2.7.4.14, 2.7.4.25, 2.7.4.3
   CDP + ADP <=> ATP + CMP  (intracellular)
   Genes: M6_Spy0635 or MetaCyc_GHNO_692_MONOMER

Subsystem: Pyrimidine metabolism